Lysine biosynthesis in an organism or community that the file does not name
Subsystem of TBepi3256 (celawson87/reverseEcology), a genome-scale metabolic model of an organism or community that the file does not name. It holds 6 reactions and 6 genes.
The model file names no subsystems; reactions are grouped by the subsystem or pathway that their identifiers have in BiGG, VMH, KEGG or MetaCyc, so a group may be only a fragment of its pathway.

1. LL-2,6-Diaminoheptanedioate 2-epimerase (rxn01974_c), EC 5.1.1.7
   LL-2,6-Diaminopimelate <=> meso-2,6-Diaminopimelate  (cytosol)
   Genes: TBepi3256_CDS_677

2. UDP-N-acetylmuramoyl-L-alanyl-D-glutamate:meso-2,6- (rxn02011_c), EC 6.3.2.13
   ATP + meso-2,6-Diaminopimelate + UDP-N-acetylmuramoyl-L-alanyl-D-glutamate => ADP + Phosphate + H+ + UDP-N-acetylmuramoyl-L-alanyl-D-gamma-glutamyl-meso-2-6-diaminopimelate  (cytosol)
   Genes: TBepi3256_CDS_1032

3. UDP-N-acetylmuramoyl-L-alanyl-D-glutamyl-meso-2,6- (rxn03164_c), EC 6.3.2.10, 6.3.2.15
   ATP + Ala-Ala + UDP-N-acetylmuramoyl-L-alanyl-D-gamma-glutamyl-meso-2-6-diaminopimelate => ADP + Phosphate + H+ + UDP-N-acetylmuramoyl-L-alanyl-D-glutamyl-6-carboxy-L-lysyl-D-alanyl- D-alanine  (cytosol)
   Genes: TBepi3256_CDS_1623

4. meso-2,6-Diaminoheptanedioate carboxy-lyase (rxn00313_c), EC 4.1.1.20
   H+ + meso-2,6-Diaminopimelate => CO2 + L-Lysine  (cytosol)
   Genes: TBepi3256_CDS_1318

5. N-Succinyl-L-2,6-diaminoheptanedioate:2-ocoglytarate (rxn03087_c), EC 2.6.1.17
   2-Oxoglutarate + N-Succinyl-L-2,6-diaminopimelate <=> L-Glutamate + N-Succinyl-L-2-amino-6-oxopimelate  (cytosol)
   Genes: TBepi3256_CDS_679

6. Succinyl-CoA:2,3,4,5-tetrahydropyridine-2,6-dicarboxylate (rxn03031_c), EC 2.3.1.117
   CoA + N-Succinyl-L-2-amino-6-oxopimelate => H2O + Succinyl-CoA + tetrahydrodipicolinate  (cytosol)
   Genes: TBepi3256_CDS_680

Genes: TBepi3256_CDS_1623, TBepi3256_CDS_677, TBepi3256_CDS_1032, TBepi3256_CDS_1318, TBepi3256_CDS_680, TBepi3256_CDS_679